AGORA2 Helicobacter pylori GAM250AFi: Fatty acid oxidation
Organism: Helicobacter pylori GAM250AFi
9 reactions and 7 genes.
Reactions are grouped by the subsystem they have in other AGORA2 strains.

reaction | equation | compartment | EC | gene rule | PMID
acetyl-CoA C-acyltransferase (butanoyl-CoA) (r) | Acetyl-CoA + Butanoyl-CoA <=> 3-Oxohexanoyl-CoA + CoA | cytoplasm | 2.3.1.16 | HMPREF1411_RS02715 or WP_025448359.1 or HMPREF1411_RS02715 | -
acetyl-CoA C-acyltransferase (hexanoyl-CoA) (r) | Acetyl-CoA + Hexanoyl-CoA (n-C6:0CoA) <=> 3-Oxooctanoyl-CoA + CoA | cytoplasm | 2.3.1.16 | HMPREF1411_RS02715 | -
acetyl-CoA C-acyltransferase (octanoyl-CoA) (r) | Acetyl-CoA + Octanoyl-CoA (n-C8:0CoA) <=> 3-Oxodecanoyl-CoA + CoA | cytoplasm | 2.3.1.16 | HMPREF1411_RS02715 | -
acetyl-CoA C-acyltransferase (decanoyl-CoA) (r) | Acetyl-CoA + Decanoyl-CoA (n-C10:0CoA) <=> 3-Oxododecanoyl-CoA + CoA | cytoplasm | 2.3.1.16 | HMPREF1411_RS02715 | -
acetyl-CoA C-acyltransferase (dodecanoyl-CoA) (r) | Acetyl-CoA + Dodecanoyl-CoA (n-C12:0CoA) <=> 3-Oxotetradecanoyl-CoA + CoA | cytoplasm | 2.3.1.16 | HMPREF1411_RS02715 | -
acetyl-CoA C-acyltransferase (tetradecanoyl-CoA) (r) | Acetyl-CoA + Tetradecanoyl-CoA (n-C14:0CoA) <=> 3-oxopalmitoyl-CoA(4-) + CoA | cytoplasm | 2.3.1.16 | HMPREF1411_RS02715 | -
O-Acylcarnitine acylhydrolase | H2O + O-Acylcarnitine <=> R total + L-Carnitine + H+ | cytoplasm | - | WP_001949202.1 | -
Acetyl Coenzyme A Acp Transacylase | acyl carrier protein + Acetyl-CoA <=> Acetyl-ACP + CoA | cytoplasm | 2.3.1.38 | HMPREF1411_RS06535 and HMPREF1411_RS05135 | -
Palmitoyl-CoA:retinol O-acyltransferase | O2 + Palmitoyl-CoA (n-C16:0CoA) + All-trans-Retinol => Retinyl Palmitate + CoA + H2O | cytoplasm | - | WP_025448429.1 or HMPREF1411_RS08620 | -